heterolactic fermentation in an organism or community that the file does not name
Subsystem of BPE_RA9 (Devlin-Moyer/macaw), a genome-scale metabolic model of an organism or community that the file does not name. It holds 8 reactions and 9 genes.

1. ribulose phosphate 3-epimerase;ribulose-phosphate 3-epimerase;pentose-5-phosphate 3-epimerase, EC 5.1.3.1
   D-ribulose 5-phosphate <=> D-xylulose 5-phosphate  (system)
   Genes: BP3266

2. phosphoglucose isomerase;glucose-6-phosphate isomerase;Glucose-6-phosphate isomerase;glucose 6-phosphate isomerase;phosphohexose isomerase, EC 5.3.1.9
   D-glucose-6-phosphate <=> beta-D-fructofuranose 6-phosphate  (system)
   Genes: BP3142

3. enolase;phosphoglycerate enolase;phosphopyruvate hydratase, EC 4.2.1.11
   2-phospho-D-glycerate <=> phosphoenolpyruvate + H2O  (system)
   Genes: BP2386

4. pyruvate kinase, EC 2.7.1.40
   ADP + phosphoenolpyruvate + H+ => ATP + pyruvate  (system)
   Genes: BP3333

5. glyceraldehyde-3-phosphate dehydrogenase;glyceraldehyde 3-phosphate dehydrogenase;NAD+-dependent glyceraldehyde-3-phosphate dehydrogenase;NAD-dependent glyceraldehyde-3-phosphate dehydrogenase, EC 1.2.1.12
   D-glyceraldehyde 3-phosphate + NAD+ + phosphate <=> 3-phospho-D-glyceroyl-phosphate + NADH + H+  (system)
   Genes: BP1000

6. phosphoglycerate kinase;3-phosphoglycerate kinase, EC 2.7.2.3
   ATP + 3-phospho-D-glycerate <=> ADP + 3-phospho-D-glyceroyl-phosphate  (system)
   Genes: BP0801 or BP1001

7. 2,3-bisphosphoglycerate-dependent phosphoglycerate mutase, EC 5.4.2.11
   2-phospho-D-glycerate <=> 3-phospho-D-glycerate  (system)
   Genes: BP0607

8. alcohol dehydrogenase;ethanol dehydrogenase;NAD-dependent alcohol dehydrogenase;ethanol:NAD+ oxidoreductase, EC 1.1.1.1
   ethanol + NAD+ <=> acetaldehyde + NADH + H+  (system)
   Genes: BP2601

Genes: BP0801, BP1001, BP3266, BP3142, BP2386, BP3333, BP1000, BP0607, BP2601